A KEGG organism pathway
Organism: Mesorhizobium sp. AaZ16 (Prokaryotes > Bacteria > Alphaproteobacteria > Mesorhizobium)
Projected from a reference pathway through KEGG orthologs, so not all of it need apply to this organism.

Reaction sequence 1
1. Pyruvate + Thiamin diphosphate => 2-(alpha-Hydroxyethyl)thiamine diphosphate. Pyruvate + Thiamin diphosphate <=> 2-(alpha-Hydroxyethyl)thiamine diphosphate + CO2 (R00014, EC 1.2.4.1). Catalysed by pyruvate dehydrogenase E1 component subunit alpha: pdhA (ACG873_10755); pyruvate dehydrogenase E1 component subunit beta: ACG873_10760.
2. 2-(alpha-Hydroxyethyl)thiamine diphosphate + Enzyme N6-(lipoyl)lysine <=> [Dihydrolipoyllysine-residue acetyltransferase] S-acetyldihydrolipoyllysine + Thiamin diphosphate (R03270, EC 1.2.4.1). Catalysed by pyruvate dehydrogenase E1 component subunit alpha: pdhA; pyruvate dehydrogenase E1 component subunit beta: ACG873_10760.
3. [Dihydrolipoyllysine-residue acetyltransferase] S-acetyldihydrolipoyllysine <=> Acetyl-CoA + Enzyme N6-(dihydrolipoyl)lysine. Acetyl-CoA + Enzyme N6-(dihydrolipoyl)lysine <=> CoA + [Dihydrolipoyllysine-residue acetyltransferase] S-acetyldihydrolipoyllysine (R02569, EC 2.3.1.12). Catalysed by pyruvate dehydrogenase E2 component (dihydrolipoyllysine-residue acetyltransferase): ACG873_04825, ACG873_10770.
* Alternative to steps 1-3: Pyruvate => Acetyl-CoA. Pyruvate + CoA + NAD+ <=> Acetyl-CoA + CO2 + NADH + H+ (R00209, EC 1.2.1.104). Catalysed by pyruvate dehydrogenase E1 component subunit alpha: pdhA; pyruvate dehydrogenase E1 component subunit beta: ACG873_10760; dihydrolipoyl dehydrogenase: lpdA (ACG873_10780), lpdA (ACG873_23660); pyruvate dehydrogenase E2 component (dihydrolipoyllysine-residue acetyltransferase): ACG873_04825, ACG873_10770.
4. Enzyme N6-(dihydrolipoyl)lysine <=> Enzyme N6-(lipoyl)lysine. Enzyme N6-(dihydrolipoyl)lysine + NAD+ <=> Enzyme N6-(lipoyl)lysine + NADH + H+ (R07618, EC 1.8.1.4). Catalysed by dihydrolipoyl dehydrogenase: lpdA.

Reaction sequence 2
1. (S)-Malate <=> Pyruvate + CO2. (S)-Malate + NADP+ <=> Pyruvate + CO2 + NADPH + H+ (R00216, EC 1.1.1.40). Catalysed by malate dehydrogenase (oxaloacetate-decarboxylating)(NADP+): ACG873_12020, ACG873_26545, ACG873_31405.
2. Pyruvate <=> Phosphoenolpyruvate. ATP + Pyruvate + Orthophosphate <=> AMP + Phosphoenolpyruvate + Diphosphate (R00206, EC 2.7.9.1). Catalysed by pyruvate, orthophosphate dikinase: ppdK (ACG873_05490).

Further reactions
* Oxaloacetate <=> (S)-Malate. (S)-Malate + NAD+ <=> Oxaloacetate + NADH + H+ (R00342, EC 1.1.1.37). Catalysed by malate dehydrogenase: mdh (ACG873_23705).
* Phosphoenolpyruvate => Pyruvate. ATP + Pyruvate <=> ADP + Phosphoenolpyruvate (R00200, EC 2.7.1.40). Catalysed by pyruvate kinase: pyk (ACG873_22105).
* Acetyl phosphate => Acetate. Acetyl phosphate + H2O <=> Acetate + Orthophosphate (R00317, EC 3.6.1.7). Catalysed by acylphosphatase: ACG873_09675.
* Acetate <=> Acetyl adenylate. ATP + Acetate <=> Diphosphate + Acetyl adenylate (R00316, EC 6.2.1.1). Catalysed by acetyl-CoA synthetase: ACG873_20495, acs (ACG873_23040).
* Acetyl adenylate <=> Acetyl-CoA. Acetyl adenylate + CoA <=> AMP + Acetyl-CoA (R00236, EC 6.2.1.1). Catalysed by acetyl-CoA synthetase: ACG873_20495, acs.
* Acetyl-CoA => Acetoacetyl-CoA. 2 Acetyl-CoA <=> CoA + Acetoacetyl-CoA (R00238, EC 2.3.1.9). Catalysed by acetyl-CoA C-acetyltransferase: ACG873_05685, ACG873_07950, ACG873_22170, ACG873_29525.
* Pyruvate => Oxaloacetate. ATP + Pyruvate + HCO3- <=> ADP + Orthophosphate + Oxaloacetate (R00344, EC 6.4.1.1). Catalysed by pyruvate carboxylase: pyc (ACG873_22655).
* Pyruvate => Acetate. Pyruvate + Ubiquinone + H2O <=> Acetate + Ubiquinol + CO2 (R03145, EC 1.2.5.1). Catalysed by pyruvate dehydrogenase (quinone): ACG873_17555.
* Acetyl-CoA => Malonyl-CoA. ATP + Acetyl-CoA + HCO3- <=> ADP + Orthophosphate + Malonyl-CoA (R00742, EC 6.4.1.2). Catalysed by acetyl-CoA carboxylase, biotin carboxylase subunit: accC (ACG873_12475); acetyl-CoA carboxylase carboxyl transferase subunit alpha: ACG873_28735; acetyl-CoA carboxylase carboxyl transferase subunit beta: accD (ACG873_26040); acetyl-CoA carboxylase biotin carboxyl carrier protein: accB (ACG873_12470).
* Acetyl-CoA => alpha-Isopropylmalate. alpha-Isopropylmalate + CoA <=> Acetyl-CoA + 3-Methyl-2-oxobutanoic acid + H2O (R01213, EC 2.3.3.13). Catalysed by 2-isopropylmalate synthase: cimA (ACG873_06775).
* (R)-Lactate => Pyruvate. (R)-Lactate + 2 Ferricytochrome c <=> Pyruvate + 2 Ferrocytochrome c + 2 H+ (R00197, EC 1.1.2.4). Catalysed by D-lactate dehydrogenase (cytochrome): ACG873_03455.
* Oxaloacetate <=> Phosphoenolpyruvate. ATP + Oxaloacetate <=> ADP + Phosphoenolpyruvate + CO2 (R00341, EC 4.1.1.49). Catalysed by phosphoenolpyruvate carboxykinase (ATP): ACG873_24340.
* Phosphoenolpyruvate => Pyruvate. Nucleoside triphosphate + Pyruvate <=> NDP + Phosphoenolpyruvate (R02320, EC 2.7.1.40). Catalysed by pyruvate kinase: pyk.
* (S)-Malate <=> Fumarate. (S)-Malate <=> Fumarate + H2O (R01082, EC 4.2.1.2). Catalysed by fumarate hydratase, class II: fumC (ACG873_07435).
* Acetaldehyde <=> Acetate. Acetaldehyde + NAD+ + H2O <=> Acetate + NADH + H+ (R00710, EC 1.2.1.3). Catalysed by aldehyde dehydrogenase (NAD+): ACG873_16120, ACG873_17180, ACG873_21075, ACG873_30570.
* Ethanol <=> Acetaldehyde. Ethanol + NAD+ <=> Acetaldehyde + NADH + H+ (R00754, EC 1.1.1.1). Catalysed by alcohol dehydrogenase: ACG873_22605; S-(hydroxymethyl)glutathione dehydrogenase / alcohol dehydrogenase: ACG873_11560.
* (R)-S-Lactoylglutathione => (R)-Lactate. (R)-S-Lactoylglutathione + H2O <=> Glutathione + (R)-Lactate (R01736, EC 3.1.2.6). Catalysed by hydroxyacylglutathione hydrolase: ACG873_18205, gloB (ACG873_20930).
* (R)-Lactaldehyde <=> Methylglyoxal. (R)-Lactaldehyde + NAD+ <=> Methylglyoxal + NADH + H+ (R02527, EC 1.1.1.79). Catalysed by glyoxylate/hydroxypyruvate reductase: ACG873_17275, ACG873_28585.
* (R)-S-Lactoylglutathione <=> Methylglyoxal. (R)-S-Lactoylglutathione <=> Glutathione + Methylglyoxal (R02530, EC 4.4.1.5). Catalysed by lactoylglutathione lyase: ACG873_11830.

Other genes on the map
* ACG873_25560
* ACG873_25660

Name of this pathway: Pyruvate metabolism - Mesorhizobium sp. AaZ16
KEGG pathway meaa00620
Class: Metabolism > Carbohydrate metabolism

Modules complete in this genome
* Pyruvate oxidation, pyruvate => acetyl-CoA (M00307)
* CAM (Crassulacean acid metabolism), light (M00169)
